Cardiolipin Biosynthesis CL(18:4(6Z,9Z,12Z,15Z)/16:1(9Z)/22:5(4Z,7Z,10Z,13Z,16Z)/16:0) (SMP0219394)

Organism: Homo sapiens
Category: Metabolite Pathway / Metabolic

Summary:
Cardiolipin (CL) is an important component of the inner mitochondrial membrane where it constitutes about 20% of the total lipid composition. It is essential for the optimal function of numerous enzymes that are involved in mitochondrial energy metabolism (Wikipedia). Cardiolipin biosynthesis occurs mainly in the mitochondria, but there also exists an alternative synthesis route for CDP-diacylglycerol that takes place in the endoplasmic reticulum. This second route may supplement this pathway. All membrane-localized enzymes are coloured dark green in the image. First, dihydroxyacetone phosphate (or glycerone phosphate) from glycolysis is used by the cytosolic enzyme glycerol-3-phosphate dehydrogenase [NAD(+)] to synthesize sn-glycerol 3-phosphate. Second, the mitochondrial outer membrane enzyme glycerol-3-phosphate acyltransferase esterifies an acyl-group to the sn-1 position of sn-glycerol 3-phosphate to form 1-acyl-sn-glycerol 3-phosphate (lysophosphatidic acid or LPA). Third, the enzyme 1-acyl-sn-glycerol-3-phosphate acyltransferase converts LPA into phosphatidic acid (PA or 1,2-diacyl-sn-glycerol 3-phosphate) by esterifying an acyl-group to the sn-2 position of the glycerol backbone. PA is then transferred to the inner mitochondrial membrane to continue cardiolipin synthesis. Fourth, magnesium-dependent phosphatidate cytidylyltransferase catalyzes the conversion of PA into CDP-diacylglycerol. Fifth, CDP-diacylglycerol--glycerol-3-phosphate 3-phosphatidyltransferase synthesizes phosphatidylglycerophosphate (PGP). Sixth, phosphatidylglycerophosphatase and protein-tyrosine phosphatase dephosphorylates PGP to form phosphatidylglycerol (PG). Last, cardiolipin synthase catalyzes the synthesis of cardiolipin by transferring a phosphatidyl group from a second CDP-diacylglycerol to PG. It requires a divalent metal cation cofactor.

Reactions among these elements:
1. Dihydroxyacetone phosphate + NADH => Glycerol 3-phosphate + NAD; enzyme: Glycerol-3-phosphate dehydrogenase [NAD(+)], cytoplasmic (GPD1)
2. Stearidonoyl-CoA + Glycerol 3-phosphate => Coenzyme A + LysoPA(18:4(6Z,9Z,12Z,15Z)/0:0); enzyme: Glycerol-3-phosphate acyltransferase (GPAM)

Proteins:
Glycerol-3-phosphate dehydrogenase [NAD(+)], cytoplasmic (GPD1, P21695); 1-Acyl-sn-glycerol-3-phosphate acyltransferase epsilon (AGPAT5, Q9NUQ2); Phosphatidate cytidylyltransferase 2 (CDS2, O95674); CDP-diacylglycerol--glycerol-3-phosphate 3-phosphatidyltransferase, mitochondrial (PGS1, Q32NB8); Phosphatidylglycerophosphatase and protein-tyrosine phosphatase 1 (PTPMT1, Q8WUK0); Cardiolipin synthase (CRLS1, Q9UJA2)

Metabolites:
CDP-DG(22:5(4Z,7Z,10Z,13Z,16Z)/16:0); Cytidine monophosphate; Cytidine triphosphate; Dihydroxyacetone phosphate; Glycerol 3-phosphate; LysoPA(18:4(6Z,9Z,12Z,15Z)/0:0); NAD; NADH; PA(18:4(6Z,9Z,12Z,15Z)/16:1(9Z)); Palmitoleyl-CoA; PG(16:0/16:0); Stearidonoyl-CoA

References:
PMID 16678169, PMID 21173190, PMID 22409430, PMID 16460752, PMID 24549054, PMID 7772607, PMID 14702039, PMID 17974005